batch_ecHMR2 (SysBioChalmers/EnzymeConstrained_humanModels): Reactions with no subsystem (part 5 of 10)
Organism: Homo sapiens
1834 reactions.

reaction | equation | compartment | EC | gene rule | PMID
(No1) | ATP [cytosol] + beta-alanine [cytosol] + histidine [cytosol] + 5.05051e-06 prot_A5YM72 [peroxisome] => AMP [cytosol] + carnosine [cytosol] + PPi [cytosol] | several | - | - | -
(No1) | 4-aminobutanal [cytosol] + H2O [cytosol] + NAD+ [cytosol] + 3.6075e-05 prot_P49189 [peroxisome] => 4-aminobutyrate [cytosol] + H+ [cytosol] + NADH [cytosol] | several | - | - | -
(No1) | 4-aminobutyrate [cytosol] + ATP [cytosol] + histidine [cytosol] + 5.05051e-06 prot_A5YM72 [peroxisome] => AMP [cytosol] + homocarnosine [cytosol] + PPi [cytosol] | several | - | - | -
(No1) | H2O [cytosol] + se-methyl-L-selenocysteine [cytosol] + 6.03865e-06 prot_Q96I15 [peroxisome] => methaneselenol [cytosol] + NH3 [cytosol] + pyruvate [cytosol] | several | - | - | -
(No1) | D-alanine + H2O + O2 + 3.85267e-07 prot_P14920 => H2O2 + NH3 + pyruvate | peroxisome | - | - | -
(No1) | pyruvate + serine + 0.000771605 prot_P21549 => alanine + hydroxypyruvate | peroxisome | - | - | -
(No1) | alanine + glyoxalate + 2.12044e-06 prot_P21549 => glycine + pyruvate | peroxisome | - | - | -
(No1) | glycine + H2O + O2 + 7.93651e-07 prot_P14920 => glyoxalate + H2O2 + NH3 | peroxisome | - | - | -
(reversible) (No1) | ATP + glycine + lithocholate + 1.51791e-06 prot_Q14032 => AMP + glycolithocholate + PPi | peroxisome | - | - | -
(No1) | AMP + glycolithocholate + PPi + 1.51791e-06 prot_Q14032 => ATP + glycine + lithocholate | peroxisome | - | - | -
(reversible) (No1) | ATP + lithocholate + taurine + 1.51791e-06 prot_Q14032 => AMP + PPi + taurolithocholate | peroxisome | - | - | -
(No1) | AMP + PPi + taurolithocholate + 1.51791e-06 prot_Q14032 => ATP + lithocholate + taurine | peroxisome | - | - | -
(No1) | choloyl-CoA + taurine + 1.51791e-06 prot_Q14032 => CoA + taurocholate | peroxisome | - | - | -
(No1) | chenodeoxycholoyl-CoA + taurine + 1.51791e-06 prot_Q14032 => CoA + taurochenodeoxycholate | peroxisome | - | - | -
(reversible) (No1) | deoxycholoyl-CoA + taurine + 1.51791e-06 prot_Q14032 => CoA + taurodeoxycholate | peroxisome | - | - | -
(No1) | CoA + taurodeoxycholate + 1.51791e-06 prot_Q14032 => deoxycholoyl-CoA + taurine | peroxisome | - | - | -
(No1) | D-arginine + H2O + O2 + 7.93651e-07 prot_P14920 => 5-guanidino-2-oxopentanoate + H2O2 + NH3 | peroxisome | - | - | -
(No1) | D-ornithine + H2O + O2 + 7.93651e-07 prot_P14920 => 5-amino-2-oxopentanoic acid + H2O2 + NH3 | peroxisome | - | - | -
(No1) | 3-hydroxyisobutyryl-CoA [mitochondria] + H2O [mitochondria] + 3.1211e-06 prot_Q6NVY1 [peroxisome] => 3-hydroxyisobutyrate [mitochondria] + CoA [mitochondria] | several | - | - | -
(No1) | CoA [mitochondria] + methylmalonate [mitochondria] + 2.20459e-05 prot_Q02252 [peroxisome] => (R)-methylmalonyl-CoA [mitochondria] + H2O [mitochondria] | several | - | - | -
(No1) | 2-methyl-3-oxopropanoate [cytosol] + H2O [cytosol] + O2 [cytosol] + 2.57202e-06 prot_Q06278 [peroxisome] => H2O2 [cytosol] + methylmalonate [cytosol] | several | - | - | -
(No1) | UDP-glucuronate [endoplasmic reticulum] + 0.000102881 prot_Q8NBZ7 [peroxisome] => CO2 [endoplasmic reticulum] + UDP-xylose [endoplasmic reticulum] | several | - | - | -
(No1) | H2O [endoplasmic reticulum] + UDP-N-acetylglucosamine [endoplasmic reticulum] + 1.19732e-06 prot_Q9Y223 [peroxisome] => N-acetyl-D-mannosamine [endoplasmic reticulum] + UDP [endoplasmic reticulum] | several | - | - | -
(No1) | chitin-component [extracellular] + H2O [extracellular] + 0.000213675 prot_Q9BZP6 [peroxisome] => N-acetylglucosamine [extracellular] | several | - | - | -
(No1) | UDP-glucuronate [Golgi apparatus] + 0.000102881 prot_Q8NBZ7 [peroxisome] => CO2 [Golgi apparatus] + UDP-xylose [Golgi apparatus] | several | - | - | -
(No1) | CMP-N-acetylneuraminate [Golgi apparatus] + sialyl-T antigen [Golgi apparatus] + 3.91236e-06 prot_Q9NSC7 [peroxisome] => CMP [Golgi apparatus] + disialyl-T antigen [Golgi apparatus] | several | - | - | -
(No1) | Tn-antigen [Golgi apparatus] + UDP-N-acetylglucosamine [Golgi apparatus] + 0.000298686 prot_Q6ZMB0 [peroxisome] => core 3 [Golgi apparatus] + UDP [Golgi apparatus] | several | - | - | -
(No1) | G00031 [Golgi apparatus] + UDP-galactose [Golgi apparatus] + 5.46162e-08 prot_O43286 [peroxisome] => G00032 [Golgi apparatus] + UDP [Golgi apparatus] | several | - | - | -
(No1) | CMP-N-acetylneuraminate [Golgi apparatus] + Tn-antigen [Golgi apparatus] + 3.91236e-06 prot_Q9NSC7 [peroxisome] => CMP [Golgi apparatus] + sialyl-Tn antigen [Golgi apparatus] | several | - | - | -
(No1) | T-antigen [Golgi apparatus] + UDP-N-acetylglucosamine [Golgi apparatus] + 0.000298686 prot_Q9UNA3 [peroxisome] => glcnac-alpha-1,4-core 1 [Golgi apparatus] + UDP [Golgi apparatus] | several | - | - | -
(No1) | core 2 [Golgi apparatus] + UDP-N-acetylglucosamine [Golgi apparatus] + 0.000298686 prot_Q9UNA3 [peroxisome] => glcnac-alpha-1,4-core 2 [Golgi apparatus] + UDP [Golgi apparatus] | several | - | - | -
(No1) | Tn-antigen [Golgi apparatus] + UDP-N-acetylglucosamine [Golgi apparatus] + 0.000298686 prot_Q02742 [peroxisome] => core 6 [Golgi apparatus] + UDP [Golgi apparatus] | several | - | - | -
(No1) | dolichyl-diphosphate [cytosol] + H2O [cytosol] + 7.25268e-08 prot_Q86YN1 [peroxisome] => dolichyl-phosphate [cytosol] + Pi [cytosol] | several | - | - | -
(No1) | GDP-mannose [cytosol] + N,N-chitobiosyldiphosphodolichol [cytosol] + 3.91788e-06 prot_Q9BT22 [peroxisome] => beta-D-mannosyldiacetylchitobiosyldiphosphodolichol [cytosol] + GDP [cytosol] | several | - | - | -
(No1) | beta-D-mannosyldiacetylchitobiosyldiphosphodolichol [cytosol] + GDP-mannose [cytosol] + 3.91788e-06 prot_O75340 [peroxisome] => alpha-D-mannosyl-beta-D-mannosyl-diacetylchitobiosyldiphosphodolichol [cytosol] + GDP [cytosol] | several | - | - | -
(No1) | alpha-D-mannosyl-beta-D-mannosyl-diacetylchitobiosyldiphosphodolichol [cytosol] + GDP-mannose [cytosol] + 3.91788e-06 prot_O75340 [peroxisome] => G00005 [cytosol] + GDP [cytosol] | several | - | - | -
(No1) | G00005 [cytosol] + GDP-mannose [cytosol] + 3.91788e-06 prot_Q2TAA5 [peroxisome] => G10526 [cytosol] + GDP [cytosol] | several | - | - | -
(No1) | G10526 [cytosol] + GDP-mannose [cytosol] + 3.91788e-06 prot_Q2TAA5 [peroxisome] => G00006 [cytosol] + GDP [cytosol] | several | - | - | -
(No1) | dolichyl-phosphate-D-mannose [endoplasmic reticulum] + G00006 [endoplasmic reticulum] + 3.91788e-06 prot_Q92685 [peroxisome] => dolichyl-phosphate [endoplasmic reticulum] + G10595 [endoplasmic reticulum] | several | - | - | -
(No1) | dolichyl-phosphate [endoplasmic reticulum] + H2O [endoplasmic reticulum] + 3.91788e-06 prot_Q5BKT4 [peroxisome] => dolichol [endoplasmic reticulum] + Pi [endoplasmic reticulum] | several | - | - | -
(No1) | dolichyl-phosphate [endoplasmic reticulum] + UDP-glucose [endoplasmic reticulum] + 3.85802e-06 prot_Q9Y673 [peroxisome] => dolichyl-D-glucosyl-phosphate [endoplasmic reticulum] + UDP [endoplasmic reticulum] | several | - | - | -
(No1) | dolichyl-D-glucosyl-phosphate [endoplasmic reticulum] + G00007 [endoplasmic reticulum] + 3.91788e-06 prot_Q9Y672 [peroxisome] => dolichyl-phosphate [endoplasmic reticulum] + G10598 [endoplasmic reticulum] | several | - | - | -
(No1) | dolichyl-D-glucosyl-phosphate [endoplasmic reticulum] + G10598 [endoplasmic reticulum] + 3.91788e-06 prot_Q9BVK2 [peroxisome] => dolichyl-phosphate [endoplasmic reticulum] + G10599 [endoplasmic reticulum] | several | - | - | -
(No1) | dolichyl-phosphate-D-mannose [endoplasmic reticulum] + G10595 [endoplasmic reticulum] + 3.91788e-06 prot_Q9H6U8 [peroxisome] => dolichyl-phosphate [endoplasmic reticulum] + G10596 [endoplasmic reticulum] | several | - | - | -
(No1) | dolichyl-phosphate-D-mannose [endoplasmic reticulum] + G10596 [endoplasmic reticulum] + 3.91788e-06 prot_Q9BV10 [peroxisome] => dolichyl-phosphate [endoplasmic reticulum] + G10597 [endoplasmic reticulum] | several | - | - | -
(No1) | dolichyl-phosphate-D-mannose [endoplasmic reticulum] + G10597 [endoplasmic reticulum] + 3.91788e-06 prot_Q9H6U8 [peroxisome] => dolichyl-phosphate [endoplasmic reticulum] + G00007 [endoplasmic reticulum] | several | - | - | -
(No1) | (alpha-D-Glucosyl)3-(alpha-D-mannosyl)8-beta-D-mannosyl-diacetylchitobiosyl-L-asparagine (protein) [endoplasmic reticulum] + H2O [endoplasmic reticulum] + 1.91571e-07 prot_Q13724 [peroxisome] => (alpha-D-Glucosyl)2-(alpha-D-mannosyl)8-beta-D-mannosyl-diacetylchitobiosyl-L-asparagine (protein) [endoplasmic reticulum] + glucose [endoplasmic reticulum] | several | - | - | -
(No1) | (alpha-D-Glucosyl)2-(alpha-D-mannosyl)8-beta-D-mannosyl-diacetylchitobiosyl-L-asparagine (protein) [endoplasmic reticulum] + H2O [endoplasmic reticulum] + 8.09848e-08 prot_Q14697 [peroxisome] => (alpha-D-Glucosyl)-(alpha-D-mannosyl)8-beta-D-mannosyl-diacetylchitobiosyl-L-asparagine (protein) [endoplasmic reticulum] + glucose [endoplasmic reticulum] | several | - | - | -
(No1) | (alpha-D-mannosyl)4-beta-D-mannosyl-diacetylchitobiosyl-L-asparagine (protein) [Golgi apparatus] + UDP-N-acetylglucosamine [Golgi apparatus] + 0.000298686 prot_P26572 [peroxisome] => nm4masn [Golgi apparatus] + UDP [Golgi apparatus] | several | - | - | -
(No1) | nm2masn [Golgi apparatus] + UDP-N-acetylglucosamine [Golgi apparatus] + 0.000298686 prot_Q10469 [peroxisome] => n2m2masn [Golgi apparatus] + UDP [Golgi apparatus] | several | - | - | -
(No1) | n2m2masn [Golgi apparatus] + UDP-N-acetylglucosamine [Golgi apparatus] + 0.000298686 prot_Q09327 [peroxisome] => n2m2nmasn [Golgi apparatus] + UDP [Golgi apparatus] | several | - | - | -
(No1) | GDP-L-fucose [Golgi apparatus] + n2m2masn [Golgi apparatus] + 0.000617284 prot_Q9BYC5 [peroxisome] => fn2m2masn [Golgi apparatus] + GDP [Golgi apparatus] | several | - | - | -
(No1) | G00020 [Golgi apparatus] + UDP-N-acetylglucosamine [Golgi apparatus] + 0.000298686 prot_Q09328 [peroxisome] => G00021 [Golgi apparatus] + UDP [Golgi apparatus] | several | - | - | -
(No1) | G00021 [Golgi apparatus] + UDP-N-acetylglucosamine [Golgi apparatus] + 0.000298686 prot_Q9UBM8 [peroxisome] => G00022 [Golgi apparatus] + UDP [Golgi apparatus] | several | - | - | -
(No1) | beta-1,4-mannose-N-acetylglucosamine [lysosome] + H2O [lysosome] + 1.29561e-06 prot_O00462 [peroxisome] => mannose [lysosome] + N-acetylglucosamine [lysosome] | several | - | - | -
(No1) | de-Fuc form of PA6 [lysosome] + H2O [lysosome] + 1.73611e-05 prot_P20933 [peroxisome] => [protein]-L-asparagine [lysosome] + de-Fuc form of PA6 (wo peptide linkage) [lysosome] | several | - | - | -
(No1) | de-Fuc form of PA6 (wo peptide linkage) [lysosome] + H2O [lysosome] + 7.61035e-07 prot_Q8NFI3 [peroxisome] => de-Fuc, GlcNAc removed PA6 (wo peptide linkage) [lysosome] + N-acetylglucosamine [lysosome] | several | - | - | -
(No1) | H2O [lysosome] + n2m2nmasn [lysosome] + 1.73611e-05 prot_P20933 [peroxisome] => [protein]-L-asparagine [lysosome] + n2m2nm [lysosome] | several | - | - | -
(No1) | H2O [lysosome] + n2m2nm [lysosome] + 7.61035e-07 prot_Q8NFI3 [peroxisome] => n2m2nmn [lysosome] + N-acetylglucosamine [lysosome] | several | - | - | -
(No1) | dolichyl-diphosphate [endoplasmic reticulum] + H2O [endoplasmic reticulum] + 7.25268e-08 prot_Q86YN1 [peroxisome] => dolichyl-phosphate [endoplasmic reticulum] + Pi [endoplasmic reticulum] | several | - | - | -
(No1) | n3m2masn [Golgi apparatus] + UDP-N-acetylglucosamine [Golgi apparatus] + 0.000298686 prot_Q09328 [peroxisome] => n4m2masn [Golgi apparatus] + UDP [Golgi apparatus] | several | - | - | -
(No1) | [protein]-tyrosine-phosphate [cytosol] + H2O [cytosol] + 6.92195e-08 prot_A4D256 [peroxisome] => [protein]-L-tyrosine [cytosol] + Pi [cytosol] | several | - | - | -
(No1) | [protein]-omega-N-(ADP-D-ribosyl)-L-arginine [cytosol] + H2O [cytosol] + 1.18708e-05 prot_P54922 [peroxisome] => [protein]-L-arginine [cytosol] + ADP-ribose [cytosol] | several | - | - | -
(No1) | H2O [cytosol] + N(omega)-(ADP-D-ribosyl)-L-arginine [cytosol] + 1.18708e-05 prot_P54922 [peroxisome] => ADP-ribose [cytosol] + arginine [cytosol] | several | - | - | -
(No1) | H2O [cytosol] + H2S2O3 [cytosol] + 2.33035e-08 prot_P17516 [peroxisome] => H2S [cytosol] + sulfate [cytosol] | several | - | - | -
(No1) | ATP [cytosol] + citrate [cytosol] + CoA [cytosol] + 1.32275e-07 prot_P53396 [peroxisome] => acetyl-CoA [cytosol] + ADP [cytosol] + OAA [cytosol] + Pi [cytosol] | several | - | - | -
(No1) | GTP [cytosol] + OAA [cytosol] + 5.14403e-06 prot_P35558 [peroxisome] => CO2 [cytosol] + GDP [cytosol] + PEP [cytosol] | several | - | - | -
(No1) | 2 H2O2 [cytosol] + 2.01288e-05 prot_Q6IB77 [peroxisome] => 2 H2O [cytosol] + O2 [cytosol] | several | - | - | -
(No1) | 2 H2O2 [mitochondria] + 2.01288e-05 prot_Q6IB77 [peroxisome] => 2 H2O [mitochondria] + O2 [mitochondria] | several | - | - | -
(No1) | 2 H+ [extracellular] + 2 O2- [extracellular] + 1.38889e-08 prot_P08294 [peroxisome] => H2O2 [extracellular] + O2 [extracellular] | several | - | - | -
(No1) | 2 H+ [mitochondria] + 2 O2- [mitochondria] + 1.38889e-08 prot_P04179 [peroxisome] => H2O2 [mitochondria] + O2 [mitochondria] | several | - | - | -
(No1) | 2 H+ [nucleus] + 2 O2- [nucleus] + 1.38889e-08 prot_P00441 [peroxisome] => H2O2 [nucleus] + O2 [nucleus] | several | - | - | -
(No1) | 2 H+ + 2 O2- + 1.38889e-08 prot_P00441 => H2O2 + O2 | peroxisome | - | - | -
(No1) | acetoacetyl-[ACP] [cytosol] + H+ [cytosol] + NADPH [cytosol] + 2.43665e-05 prot_P49327 [peroxisome] => (R)-3-hydroxybutanoyl-[ACP] [cytosol] + NADP+ [cytosol] | several | - | - | -
(No1) | (R)-3-hydroxybutanoyl-[ACP] [cytosol] + 2.43665e-05 prot_P49327 [peroxisome] => but-2-enoyl-[ACP] [cytosol] + H2O [cytosol] | several | - | - | -
(No1) | 3-oxohexanoyl-[ACP] [cytosol] + H+ [cytosol] + NADPH [cytosol] + 2.43665e-05 prot_P49327 [peroxisome] => D-3-hydroxyhexanoyl-[ACP] [cytosol] + NADP+ [cytosol] | several | - | - | -
(No1) | D-3-hydroxyhexanoyl-[ACP] [cytosol] + 2.43665e-05 prot_P49327 [peroxisome] => (2E)-hexenoyl-[ACP] [cytosol] + H2O [cytosol] | several | - | - | -
(No1) | (2E)-hexenoyl-[ACP] [cytosol] + H+ [cytosol] + NADPH [cytosol] + 2.43665e-05 prot_P49327 [peroxisome] => hexanoyl-[ACP] [cytosol] + NADP+ [cytosol] | several | - | - | -
(No1) | 3-oxooctanoyl-[ACP] [cytosol] + H+ [cytosol] + NADPH [cytosol] + 2.43665e-05 prot_P49327 [peroxisome] => (R)-3-hydroxyoctanoyl-[ACP] [cytosol] + NADP+ [cytosol] | several | - | - | -
(No1) | (R)-3-hydroxyoctanoyl-[ACP] [cytosol] + 2.43665e-05 prot_P49327 [peroxisome] => (2E)-octenoyl-[ACP] [cytosol] + H2O [cytosol] | several | - | - | -
(No1) | (2E)-octenoyl-[ACP] [cytosol] + H+ [cytosol] + NADPH [cytosol] + 2.43665e-05 prot_P49327 [peroxisome] => NADP+ [cytosol] + octanoyl-[ACP] [cytosol] | several | - | - | -
(No1) | 3-oxodecanoyl-[ACP] [cytosol] + H+ [cytosol] + NADPH [cytosol] + 2.43665e-05 prot_P49327 [peroxisome] => (R)-3-hydroxydecanoyl-[ACP] [cytosol] + NADP+ [cytosol] | several | - | - | -
(No1) | (R)-3-hydroxydecanoyl-[ACP] [cytosol] + 2.43665e-05 prot_P49327 [peroxisome] => (2E)-decenoyl-[ACP] [cytosol] + H2O [cytosol] | several | - | - | -
(No1) | (2E)-decenoyl-[ACP] [cytosol] + H+ [cytosol] + NADPH [cytosol] + 2.43665e-05 prot_P49327 [peroxisome] => decanoyl-[ACP] [cytosol] + NADP+ [cytosol] | several | - | - | -
(No1) | 3-oxododecanoyl-[ACP] [cytosol] + H+ [cytosol] + NADPH [cytosol] + 2.43665e-05 prot_P49327 [peroxisome] => D-3-hydroxydodecanoyl-[ACP] [cytosol] + NADP+ [cytosol] | several | - | - | -
(No1) | D-3-hydroxydodecanoyl-[ACP] [cytosol] + 2.43665e-05 prot_P49327 [peroxisome] => (2E)-dodecenoyl-[ACP] [cytosol] + H2O [cytosol] | several | - | - | -
(No1) | (2E)-dodecenoyl-[ACP] [cytosol] + H+ [cytosol] + NADPH [cytosol] + 2.43665e-05 prot_P49327 [peroxisome] => dodecanoyl-[ACP] [cytosol] + NADP+ [cytosol] | several | - | - | -
(No1) | 3-oxotetradecanoyl-[ACP] [cytosol] + H+ [cytosol] + NADPH [cytosol] + 2.43665e-05 prot_P49327 [peroxisome] => HMA [cytosol] + NADP+ [cytosol] | several | - | - | -
(No1) | HMA [cytosol] + 2.43665e-05 prot_P49327 [peroxisome] => (2E)-tetradecenoyl-[ACP] [cytosol] + H2O [cytosol] | several | - | - | -
(No1) | (2E)-tetradecenoyl-[ACP] [cytosol] + H+ [cytosol] + NADPH [cytosol] + 2.43665e-05 prot_P49327 [peroxisome] => NADP+ [cytosol] + tetradecanoyl-[ACP] [cytosol] | several | - | - | -
(No1) | 3-oxohexadecanoyl-[ACP] [cytosol] + H+ [cytosol] + NADPH [cytosol] + 2.43665e-05 prot_P49327 [peroxisome] => (R)-3-hydroxypalmitoyl-[ACP] [cytosol] + NADP+ [cytosol] | several | - | - | -
(No1) | (R)-3-hydroxypalmitoyl-[ACP] [cytosol] + 2.43665e-05 prot_P49327 [peroxisome] => (2E)-hexadecenoyl-[ACP] [cytosol] + H2O [cytosol] | several | - | - | -
(No1) | (2E)-hexadecenoyl-[ACP] [cytosol] + H+ [cytosol] + NADPH [cytosol] + 2.43665e-05 prot_P49327 [peroxisome] => hexadecanoyl-[ACP] [cytosol] + NADP+ [cytosol] | several | - | - | -
(No1) | 3-oxo-11-cis-eicosenoyl-CoA [cytosol] + H+ [cytosol] + NADPH [cytosol] + 7.30994e-05 prot_Q53GQ0 [peroxisome] => 3(S)-hydroxy-11-cis-eicosenoyl-CoA [cytosol] + NADP+ [cytosol] | several | - | - | -
(No1) | 3-oxo-13cis-docosenoyl-CoA [cytosol] + H+ [cytosol] + NADPH [cytosol] + 7.30994e-05 prot_Q53GQ0 [peroxisome] => 3(S)-hydroxy-13-cis-docosenoyl-CoA [cytosol] + NADP+ [cytosol] | several | - | - | -
(No1) | 3-oxo-cis-15-tetracosaenoyl-CoA [cytosol] + H+ [cytosol] + NADPH [cytosol] + 7.30994e-05 prot_Q53GQ0 [peroxisome] => 3(S)-hydroxy-cis-15-tetracosaenoyl-CoA [cytosol] + NADP+ [cytosol] | several | - | - | -
(No1) | 3-oxo-hexacosenoyl-CoA [cytosol] + H+ [cytosol] + NADPH [cytosol] + 7.30994e-05 prot_Q53GQ0 [peroxisome] => 3(S)-hydroxy-hexacosenoyl-CoA [cytosol] + NADP+ [cytosol] | several | - | - | -
(No1) | 3-oxo-13-cis-eicosenoyl-CoA [cytosol] + H+ [cytosol] + NADPH [cytosol] + 7.30994e-05 prot_Q53GQ0 [peroxisome] => 3(S)-hydroxy-13-cis-eicosenoyl-CoA [cytosol] + NADP+ [cytosol] | several | - | - | -
(No1) | 3-oxo-9-cis-eicosenoyl-CoA [cytosol] + H+ [cytosol] + NADPH [cytosol] + 7.30994e-05 prot_Q53GQ0 [peroxisome] => 3(S)-hydroxy-9-cis-eicosenoyl-CoA [cytosol] + NADP+ [cytosol] | several | - | - | -
(No1) | 3-oxo-11cis-docosenoyl-CoA [cytosol] + H+ [cytosol] + NADPH [cytosol] + 7.30994e-05 prot_Q53GQ0 [peroxisome] => 3(S)-hydroxy-11-cis-docosenoyl-CoA [cytosol] + NADP+ [cytosol] | several | - | - | -
(No1) | 3-oxo-eicosadienoyl-CoA [cytosol] + H+ [cytosol] + NADPH [cytosol] + 7.30994e-05 prot_Q53GQ0 [peroxisome] => 3(S)-hydroxy-3-oxo-eicosadienoyl-CoA [cytosol] + NADP+ [cytosol] | several | - | - | -
(No1) | 3-oxooctadecanoyl-CoA [cytosol] + H+ [cytosol] + NADPH [cytosol] + 7.30994e-05 prot_Q53GQ0 [peroxisome] => 3-hydroxyoctadecanoyl-CoA [cytosol] + NADP+ [cytosol] | several | - | - | -
(No1) | 3-oxoeicosanoyl-CoA [cytosol] + H+ [cytosol] + NADPH [cytosol] + 7.30994e-05 prot_Q53GQ0 [peroxisome] => 3-hydroxyeicosanoyl-CoA [cytosol] + NADP+ [cytosol] | several | - | - | -
(No1) | 3-oxodocosanoyl-CoA [cytosol] + H+ [cytosol] + NADPH [cytosol] + 7.30994e-05 prot_Q53GQ0 [peroxisome] => 3-hydroxydocosanoyl-CoA [cytosol] + NADP+ [cytosol] | several | - | - | -
(No1) | 3-oxotetracosanoyl-CoA [cytosol] + H+ [cytosol] + NADPH [cytosol] + 7.30994e-05 prot_Q53GQ0 [peroxisome] => 3-hydroxytetracosanoyl-CoA [cytosol] + NADP+ [cytosol] | several | - | - | -
(No1) | 3-oxohexacosanoyl-CoA [cytosol] + H+ [cytosol] + NADPH [cytosol] + 7.30994e-05 prot_Q53GQ0 [peroxisome] => 3-hydroxyhexacosanoyl-CoA [cytosol] + NADP+ [cytosol] | several | - | - | -
(No1) | 3-oxononadecanoyl-CoA [cytosol] + H+ [cytosol] + NADPH [cytosol] + 7.30994e-05 prot_Q53GQ0 [peroxisome] => 3-hydroxynonadecanoyl-CoA [cytosol] + NADP+ [cytosol] | several | - | - | -
(No1) | 3-oxoheneicosanoyl-CoA [cytosol] + H+ [cytosol] + NADPH [cytosol] + 7.30994e-05 prot_Q53GQ0 [peroxisome] => 3-hydroxyheneicosanoyl-CoA [cytosol] + NADP+ [cytosol] | several | - | - | -
(No1) | 3-oxotricosanoyl-CoA [cytosol] + H+ [cytosol] + NADPH [cytosol] + 7.30994e-05 prot_Q53GQ0 [peroxisome] => 3-hydroxytricosanoyl-CoA [cytosol] + NADP+ [cytosol] | several | - | - | -
(No1) | (2E)-tricosenoyl-CoA [cytosol] + H+ [cytosol] + NADPH [cytosol] + 2.13347e-06 prot_Q9NZ01 [peroxisome] => NADP+ [cytosol] + tricosanoyl-CoA [cytosol] | several | - | - | -
(No1) | 3-keto-eicosa-8,11,14,17-all-cis-tetraenoyl-CoA [cytosol] + H+ [cytosol] + NADPH [cytosol] + 7.30994e-05 prot_Q53GQ0 [peroxisome] => 3(S)-hydroxy-all-cis-8,11,14,17-eicosatetraenoyl-CoA [cytosol] + NADP+ [cytosol] | several | - | - | -
(No1) | 3-oxo-docosa-7,10,13,16,19-all-cis-pentaenoyl-CoA [cytosol] + H+ [cytosol] + NADPH [cytosol] + 7.30994e-05 prot_Q53GQ0 [peroxisome] => 3(S)-hydroxy-docosa-7,10,13,16,19-all-cis-pentaenoyl-CoA [cytosol] + NADP+ [cytosol] | several | - | - | -
(No1) | 3-oxo-tetracosa-9,12,15,18,21-all-cis-pentaenoyl-CoA [cytosol] + H+ [cytosol] + NADPH [cytosol] + 7.30994e-05 prot_Q53GQ0 [peroxisome] => 3(S)-hydroxy-tetracosa-9,12,15,18,21-all-cis-pentaenoyl-CoA [cytosol] + NADP+ [cytosol] | several | - | - | -
(No1) | delta2-THA-CoA + H2O + 1.52877e-07 prot_Q08426 => 3-hydroxy-THA-CoA | peroxisome | - | - | -
(No1) | 3-oxo-docosa-10,13,16,19-all-cis-tetraenoyl-CoA [cytosol] + H+ [cytosol] + NADPH [cytosol] + 7.30994e-05 prot_Q53GQ0 [peroxisome] => 3(S)-hydroxy-docosa-10,13,16,19-all-cis-tetraenoyl-CoA [cytosol] + NADP+ [cytosol] | several | - | - | -
(No1) | 3-oxo-tetracosa-12,15,18,21-all-cis-tetraenoyl-CoA [cytosol] + H+ [cytosol] + NADPH [cytosol] + 7.30994e-05 prot_Q53GQ0 [peroxisome] => 3(S)-hydroxy-tetracosa-12,15,18,21-all-cis-tetraenoyl-CoA [cytosol] + NADP+ [cytosol] | several | - | - | -
(No1) | 3-oxoeicosa-cis,cis,cis-11,14,17-trienoyl-CoA [cytosol] + H+ [cytosol] + NADPH [cytosol] + 7.30994e-05 prot_Q53GQ0 [peroxisome] => (3S)-hydroxy-eicosa-cis,cis,cis-11,14,17-trienoyl-CoA [cytosol] + NADP+ [cytosol] | several | - | - | -
(No1) | 3-oxo-docosa-13,16,19-all-cis-trienoyl-CoA [cytosol] + H+ [cytosol] + NADPH [cytosol] + 7.30994e-05 prot_Q53GQ0 [peroxisome] => 3(S)-hydroxy-docosa-13,16,19-all-cis-trienoyl-CoA [cytosol] + NADP+ [cytosol] | several | - | - | -
(No1) | EPA [cytosol] + O2 [cytosol] + 2.01288e-06 prot_P09917 [peroxisome] => 5(S)-HpEPE [cytosol] | several | - | - | -
(No1) | 15(R)-HEPE [cytosol] + O2 [cytosol] + 2.01288e-06 prot_P09917 [peroxisome] => 5(S),6(S)-epoxy-15(R)-HEPE [cytosol] + H2O [cytosol] | several | - | - | -
(No1) | EPA [nucleus] + O2 [nucleus] + 2.01288e-06 prot_P09917 [peroxisome] => 5(S)-HpEPE [nucleus] | several | - | - | -
(No1) | 15(R)-HEPE [nucleus] + O2 [nucleus] + 2.01288e-06 prot_P09917 [peroxisome] => 5(S),6(S)-epoxy-15(R)-HEPE [nucleus] + H2O [nucleus] | several | - | - | -
(No1) | 15(R)-HEPE [endoplasmic reticulum] + O2 [endoplasmic reticulum] + 2.01288e-06 prot_P09917 [peroxisome] => 5(S),6(S)-epoxy-15(R)-HEPE [endoplasmic reticulum] + H2O [endoplasmic reticulum] | several | - | - | -
(No1) | 15(R)-HEPE + O2 + 2.01288e-06 prot_P09917 => 5(S),6(S)-epoxy-15(R)-HEPE + H2O | peroxisome | - | - | -
(No1) | (18R)-HEPE [cytosol] + O2 [cytosol] + 2.01288e-06 prot_P09917 [peroxisome] => 5,6-epoxy,(18R)-HEPE [cytosol] + H2O [cytosol] | several | - | - | -
(reversible) (No1) | 5,6-epoxy,(18R)-HEPE [cytosol] + H2O [cytosol] + 2.01288e-06 prot_P09917 [peroxisome] => (18R)-hydroxy-(5Z,8Z,11Z,14Z,16E)-eicosapentaenoic acid [cytosol] + O2 [cytosol] | several | - | - | -
(No1) | (18R)-hydroxy-(5Z,8Z,11Z,14Z,16E)-eicosapentaenoic acid [cytosol] + O2 [cytosol] + 2.01288e-06 prot_P09917 [peroxisome] => 5,6-epoxy,(18R)-HEPE [cytosol] + H2O [cytosol] | several | - | - | -
(No1) | 3-oxo-docosa-7,10,13,16-all-cis-tetraenoyl-CoA [cytosol] + H+ [cytosol] + NADPH [cytosol] + 7.30994e-05 prot_Q53GQ0 [peroxisome] => 3(S)-hydroxy-docosa-7,10,13,16-all-cis-tetraenoyl-CoA [cytosol] + NADP+ [cytosol] | several | - | - | -
(No1) | 3-oxo-tetracosa-9,12,15,18-all-cis-tetraenoyl-CoA [cytosol] + H+ [cytosol] + NADPH [cytosol] + 7.30994e-05 prot_Q53GQ0 [peroxisome] => 3(S)-hydroxy-tetracosa-12,15,18,21-all-cis-tetraenoyl-CoA [cytosol] + NADP+ [cytosol] | several | - | - | -
(No1) | H2O + trans-2-all-cis-6,9,12,15,18-tetracosahexaenoyl-CoA + 1.52877e-07 prot_Q08426 => 3(S)-hydroxy-tetracosa-6,9,12,15,18-all-cis-pentaenoyl-CoA | peroxisome | - | - | -
(No1) | 3-oxo-docosa-cis,cis,cis-10,13,16-trienoyl-CoA [cytosol] + H+ [cytosol] + NADPH [cytosol] + 7.30994e-05 prot_Q53GQ0 [peroxisome] => 3(S)-hydroxy-10,13,16-all-cis-docosatrienoyl-CoA [cytosol] + NADP+ [cytosol] | several | - | - | -
(No1) | 3-oxoeicosa-cis,cis-11,14-dienoyl-CoA [cytosol] + H+ [cytosol] + NADPH [cytosol] + 7.30994e-05 prot_Q53GQ0 [peroxisome] => (3S)-hydroxy-eicosa-cis,cis-11,14-dienoyl-CoA [cytosol] + NADP+ [cytosol] | several | - | - | -
(No1) | 3-oxodocasa-cis,cis-13,16-dienoyl-CoA [cytosol] + H+ [cytosol] + NADPH [cytosol] + 7.30994e-05 prot_Q53GQ0 [peroxisome] => (3S)-hydroxy-docasa-cis,cis-13,16-dienoyl-CoA [cytosol] + NADP+ [cytosol] | several | - | - | -
(No1) | H2O + trans-2-cis,cis,cis-8,11,14-eicosatetraenoyl-CoA + 1.52877e-07 prot_Q08426 => 3(S)-hydroxy-dihomo-gamma-linolenoyl-CoA | peroxisome | - | - | -
(No1) | (2E,6Z,9Z,12Z)-octadecatetraenoyl-CoA + H2O + 1.52877e-07 prot_Q08426 => 3(S)-hydroxy-(6Z,9Z,12Z)-octadecatrienoyl-CoA | peroxisome | - | - | -
(No1) | 5(S)-HETE [cytosol] + 2 H+ [cytosol] + O2 [cytosol] + 5.34188e-05 prot_P18054 [peroxisome] => H2O [cytosol] + leukotriene B4 [cytosol] | several | - | - | -
(No1) | 5(S)-HETE [mitochondria] + 2 H+ [mitochondria] + O2 [mitochondria] + 5.34188e-05 prot_P18054 [peroxisome] => H2O [mitochondria] + leukotriene B4 [mitochondria] | several | - | - | -
(No1) | 5(S)-HETE [endoplasmic reticulum] + 2 H+ [endoplasmic reticulum] + O2 [endoplasmic reticulum] + 5.34188e-05 prot_P18054 [peroxisome] => H2O [endoplasmic reticulum] + leukotriene B4 [endoplasmic reticulum] | several | - | - | -
(No1) | 5(S)-HETE [cytosol] + 2 H+ [cytosol] + O2 [cytosol] + 2.01288e-06 prot_P09917 [peroxisome] => 5,15-DiHETE [cytosol] + H2O [cytosol] | several | - | - | -
(No1) | 5-oxo-ETE [cytosol] + 2 H+ [cytosol] + O2 [cytosol] + 5.34188e-05 prot_P18054 [peroxisome] => 5-oxo-12-HETE [cytosol] + H2O [cytosol] | several | - | - | -
(No1) | 15(R)-HETE [cytosol] + O2 [cytosol] + 2.01288e-06 prot_P09917 [peroxisome] => (5S,6S)-epoxy-(15R)-hydroxy-ETE [cytosol] + H2O [cytosol] | several | - | - | -
(No1) | 15(R)-HETE + O2 + 2.01288e-06 prot_P09917 => (5S,6S)-epoxy-(15R)-hydroxy-ETE + H2O | peroxisome | - | - | -
(No1) | 15(R)-HETE [endoplasmic reticulum] + O2 [endoplasmic reticulum] + 2.01288e-06 prot_P09917 [peroxisome] => (5S,6S)-epoxy-(15R)-hydroxy-ETE [endoplasmic reticulum] + H2O [endoplasmic reticulum] | several | - | - | -
(No1) | 15(S)-HPETE [endoplasmic reticulum] + O2 [endoplasmic reticulum] + 2.01288e-06 prot_P09917 [peroxisome] => 5,6-epoxytetraene [endoplasmic reticulum] + H2O2 [endoplasmic reticulum] | several | - | - | -
(No1) | 15(S)-HPETE + O2 + 2.01288e-06 prot_P09917 => 5,6-epoxytetraene + H2O2 | peroxisome | - | - | -
(No1) | arachidonate [extracellular] + O2 [extracellular] + 5.34188e-05 prot_P18054 [peroxisome] => 12(S)-HPETE [extracellular] | several | - | - | -
(No1) | arachidonate [endoplasmic reticulum] + O2 [endoplasmic reticulum] + 5.34188e-05 prot_P18054 [peroxisome] => 12(S)-HPETE [endoplasmic reticulum] | several | - | - | -
(No1) | 12(S)-HPETE [endoplasmic reticulum] + 2 GSH [endoplasmic reticulum] + 5.34188e-05 prot_P18054 [peroxisome] => 12(S)-HETE [endoplasmic reticulum] + GSSG [endoplasmic reticulum] + H2O [endoplasmic reticulum] | several | - | - | -
(No1) | 12(S)-HETE [endoplasmic reticulum] + 2 H+ [endoplasmic reticulum] + O2 [endoplasmic reticulum] + 2.01288e-06 prot_P09917 [peroxisome] => H2O [endoplasmic reticulum] + leukotriene B4 [endoplasmic reticulum] | several | - | - | -
(No1) | arachidonate + O2 + 5.34188e-05 prot_P18054 => 12(S)-HPETE | peroxisome | - | - | -
(No1) | 5-oxo-12(R)-hydroxy-eicosa-(2E,8E,10E,14Z)-tetraenoyl-CoA + H2O + 1.52877e-07 prot_Q08426 => 3(S),12(R)-dihydroxy-5-oxo-eicosa-(8E,10E,14Z)-trienoyl-CoA | peroxisome | - | - | -
(No1) | 5-oxo-12(S)-hydroxy-eicosa-(2E,8E,10E,14Z)-tetraenoyl-CoA + H2O + 1.52877e-07 prot_Q08426 => 3(S),12(S)-dihydroxy-5-oxo-eicosa-(8E,10E,14Z)-trienoyl-CoA | peroxisome | - | - | -
(No1) | (18E)-20-oxo-20-CoA-LTB4 + H2O + 1.52877e-07 prot_Q08426 => 20-CoA-20-oxo-18r-hydroxy-LTB4 | peroxisome | - | - | -
(No1) | 5(S),12(R)-dihydroxy-eicosa-2,8-trans-6,14-cis-tetraenoyl-CoA + H2O + 1.52877e-07 prot_Q08426 => 3(S),5(S),12(R)-trihydroxy-eicosa-8-trans-6,14-cis-trienoyl-CoA | peroxisome | - | - | -
(No1) | (18E)-20-oxo-20-CoA-LTE4 + H2O + 1.52877e-07 prot_Q08426 => 18(R)-hydroxy-20-oxo-20-CoA-LTE4 | peroxisome | - | - | -
(No1) | 16e-18-oxo-18-CoA-dinor-LTE4 + H2O + 1.52877e-07 prot_Q08426 => 16(S)-hydroxy-18-oxo-18-CoA-LTE4 | peroxisome | - | - | -
(No1) | GSH [endoplasmic reticulum] + leukotriene A4 [endoplasmic reticulum] + 2.37417e-05 prot_Q16873 [peroxisome] => leukotriene C4 [endoplasmic reticulum] | several | - | - | -
(No1) | arachidonate [endoplasmic reticulum] + H+ [endoplasmic reticulum] + NADPH [endoplasmic reticulum] + O2 [endoplasmic reticulum] + 2.17865e-05 prot_P24903 [peroxisome] => 12-hydroxy-arachidonate [endoplasmic reticulum] + H2O [endoplasmic reticulum] + NADP+ [endoplasmic reticulum] | several | - | - | -
(No1) | arachidonate [endoplasmic reticulum] + H+ [endoplasmic reticulum] + NADPH [endoplasmic reticulum] + O2 [endoplasmic reticulum] + 2.17865e-05 prot_P98187 [peroxisome] => 18-hydroxy-arachidonate [endoplasmic reticulum] + H2O [endoplasmic reticulum] + NADP+ [endoplasmic reticulum] | several | - | - | -
(No1) | arachidonate [endoplasmic reticulum] + H+ [endoplasmic reticulum] + NADPH [endoplasmic reticulum] + O2 [endoplasmic reticulum] + 2.17865e-05 prot_Q9HCS2 [peroxisome] => 10-HETE [endoplasmic reticulum] + H2O [endoplasmic reticulum] + NADP+ [endoplasmic reticulum] | several | - | - | -
(No1) | (9E)-octadecenoylcarnitine [endoplasmic reticulum] + CoA [endoplasmic reticulum] + 2.84608e-06 prot_P43155 [peroxisome] => (9E)-octadecenoyl-CoA [endoplasmic reticulum] + L-carnitine [endoplasmic reticulum] | several | - | - | -
(No1) | (9E)-tetradecenoyl-CoA [endoplasmic reticulum] + L-carnitine [endoplasmic reticulum] + 2.84608e-06 prot_P43155 [peroxisome] => CoA [endoplasmic reticulum] + tetradecenoylcarnitine(5) [endoplasmic reticulum] | several | - | - | -
(reversible) (No1) | CoA [endoplasmic reticulum] + tetradecenoylcarnitine(5) [endoplasmic reticulum] + 2.84608e-06 prot_P43155 [peroxisome] => (9E)-tetradecenoyl-CoA [endoplasmic reticulum] + L-carnitine [endoplasmic reticulum] | several | - | - | -
(No1) | (7Z)-tetradecenoyl-CoA [endoplasmic reticulum] + L-carnitine [endoplasmic reticulum] + 2.84608e-06 prot_P43155 [peroxisome] => CoA [endoplasmic reticulum] + tetradecenoylcarnitine(7) [endoplasmic reticulum] | several | - | - | -
(reversible) (No1) | CoA [endoplasmic reticulum] + tetradecenoylcarnitine(7) [endoplasmic reticulum] + 2.84608e-06 prot_P43155 [peroxisome] => (7Z)-tetradecenoyl-CoA [endoplasmic reticulum] + L-carnitine [endoplasmic reticulum] | several | - | - | -
(No1) | 5-tetradecenoyl-CoA [endoplasmic reticulum] + L-carnitine [endoplasmic reticulum] + 2.84608e-06 prot_P43155 [peroxisome] => CoA [endoplasmic reticulum] + tetradecenoylcarnitine(9) [endoplasmic reticulum] | several | - | - | -
(reversible) (No1) | CoA [endoplasmic reticulum] + tetradecenoylcarnitine(9) [endoplasmic reticulum] + 2.84608e-06 prot_P43155 [peroxisome] => 5-tetradecenoyl-CoA [endoplasmic reticulum] + L-carnitine [endoplasmic reticulum] | several | - | - | -
(No1) | 7-hexadecenoyl-CoA [endoplasmic reticulum] + L-carnitine [endoplasmic reticulum] + 2.84608e-06 prot_P43155 [peroxisome] => CoA [endoplasmic reticulum] + hexadecenoylcarnitine(9) [endoplasmic reticulum] | several | - | - | -
(reversible) (No1) | CoA [endoplasmic reticulum] + hexadecenoylcarnitine(9) [endoplasmic reticulum] + 2.84608e-06 prot_P43155 [peroxisome] => 7-hexadecenoyl-CoA [endoplasmic reticulum] + L-carnitine [endoplasmic reticulum] | several | - | - | -
(No1) | (10Z)-heptadecenoyl-CoA [endoplasmic reticulum] + L-carnitine [endoplasmic reticulum] + 2.84608e-06 prot_P43155 [peroxisome] => CoA [endoplasmic reticulum] + heptadecenoylcarnitine(7) [endoplasmic reticulum] | several | - | - | -
(reversible) (No1) | CoA [endoplasmic reticulum] + heptadecenoylcarnitine(7) [endoplasmic reticulum] + 2.84608e-06 prot_P43155 [peroxisome] => (10Z)-heptadecenoyl-CoA [endoplasmic reticulum] + L-carnitine [endoplasmic reticulum] | several | - | - | -
(No1) | 9-heptadecenoyl-CoA [endoplasmic reticulum] + L-carnitine [endoplasmic reticulum] + 2.84608e-06 prot_P43155 [peroxisome] => CoA [endoplasmic reticulum] + heptadecenoylcarnitine(8) [endoplasmic reticulum] | several | - | - | -
(reversible) (No1) | CoA [endoplasmic reticulum] + heptadecenoylcarnitine(8) [endoplasmic reticulum] + 2.84608e-06 prot_P43155 [peroxisome] => 9-heptadecenoyl-CoA [endoplasmic reticulum] + L-carnitine [endoplasmic reticulum] | several | - | - | -
(No1) | (13Z)-octadecenoyl-CoA [endoplasmic reticulum] + L-carnitine [endoplasmic reticulum] + 2.84608e-06 prot_P43155 [peroxisome] => CoA [endoplasmic reticulum] + octadecenoylcarnitine(5) [endoplasmic reticulum] | several | - | - | -
(reversible) (No1) | CoA [endoplasmic reticulum] + octadecenoylcarnitine(5) [endoplasmic reticulum] + 2.84608e-06 prot_P43155 [peroxisome] => (13Z)-octadecenoyl-CoA [endoplasmic reticulum] + L-carnitine [endoplasmic reticulum] | several | - | - | -
(No1) | (7Z)-octadecenoyl-CoA [endoplasmic reticulum] + L-carnitine [endoplasmic reticulum] + 2.84608e-06 prot_P43155 [peroxisome] => CoA [endoplasmic reticulum] + octadecenoylcarnitine(11) [endoplasmic reticulum] | several | - | - | -
(reversible) (No1) | CoA [endoplasmic reticulum] + octadecenoylcarnitine(11) [endoplasmic reticulum] + 2.84608e-06 prot_P43155 [peroxisome] => (7Z)-octadecenoyl-CoA [endoplasmic reticulum] + L-carnitine [endoplasmic reticulum] | several | - | - | -
(No1) | (11Z)-eicosenoyl-CoA [endoplasmic reticulum] + L-carnitine [endoplasmic reticulum] + 2.84608e-06 prot_P43155 [peroxisome] => CoA [endoplasmic reticulum] + eicosenoylcarnitine(9) [endoplasmic reticulum] | several | - | - | -
(reversible) (No1) | CoA [endoplasmic reticulum] + eicosenoylcarnitine(9) [endoplasmic reticulum] + 2.84608e-06 prot_P43155 [peroxisome] => (11Z)-eicosenoyl-CoA [endoplasmic reticulum] + L-carnitine [endoplasmic reticulum] | several | - | - | -
(No1) | 9-eicosenoyl-CoA [endoplasmic reticulum] + L-carnitine [endoplasmic reticulum] + 2.84608e-06 prot_P43155 [peroxisome] => CoA [endoplasmic reticulum] + eicosenoylcarnitine(11) [endoplasmic reticulum] | several | - | - | -
(reversible) (No1) | CoA [endoplasmic reticulum] + eicosenoylcarnitine(11) [endoplasmic reticulum] + 2.84608e-06 prot_P43155 [peroxisome] => 9-eicosenoyl-CoA [endoplasmic reticulum] + L-carnitine [endoplasmic reticulum] | several | - | - | -
(No1) | (13Z)-eicosenoyl-CoA [endoplasmic reticulum] + L-carnitine [endoplasmic reticulum] + 2.84608e-06 prot_P43155 [peroxisome] => CoA [endoplasmic reticulum] + eicosenoylcarnitine(7) [endoplasmic reticulum] | several | - | - | -